Generated by homology with MetaCyc database (JunGeng/Microbiota-D3): D-galactose degradation I (Leloir pathway)
Organism: an organism or community that the file does not name
4 reactions and 4 genes.

1. mutarotase;galactose-1-epimerase;Aldose 1-epimerase;aldose-1-epimerase (ALDOSE1EPIM-RXN), EC 5.1.3.3
   beta-D-galactopyranose <-> alpha-D-galactopyranose  (system)
   Genes: WP_012741263.1

2. galactokinase (GALACTOKIN-RXN), EC 2.7.1.6
   alpha-D-galactopyranose + ATP <-> ADP + alpha-D-galactose 1-phosphate + H+  (system)
   Genes: WP_012742246.1

3. UDP-glucose 4-epimerase;UDP-galactose 4-epimerase;UDP-D-glucose/UDP-D-galactose 4-epimerase;UDP-glucose-4-epimerase (UDPGLUCEPIM-RXN), EC 5.1.3.2
   UDP-alpha-D-glucose <-> UDP-alpha-D-galactose  (system)
   Genes: WP_015516548.1

4. phosphoglucomutase;alpha-phosphoglucomutase (PHOSPHOGLUCMUT-RXN), EC 5.4.2.2
   alpha-D-glucopyranose 1-phosphate <-> D-glucose-6-phosphate  (system)
   Genes: WP_012743433.1